A KEGG organism pathway
Organism: Alteromonas macleodii Black Sea 11 (Prokaryotes > Bacteria > other Gammaproteobacteria > Alteromonas)
The steps and any description are KEGG's general ones. This genome's genes are matched to them by orthology.

[Reaction sequence 1 (genes listed for only part of it)]
Step 1: Pyruvate => (R)-2-Methylmalate. Reaction R07399. No gene is listed for this step.
Step 2: (R)-2-Methylmalate <=> 2-Methylmaleate. (R)-2-Methylmalate <=> 2-Methylmaleate + H2O (R03896, EC 4.2.1.35). Catalysed by 3-isopropylmalate/(R)-2-methylmalate dehydratase large subunit: AMBLS11_04235; 3-isopropylmalate/(R)-2-methylmalate dehydratase small subunit: leuD (AMBLS11_04230).
Step 3: 2-Methylmaleate <=> D-erythro-3-Methylmalate. 2-Methylmaleate + H2O <=> D-erythro-3-Methylmalate (R03898, EC 4.2.1.35). Catalysed by 3-isopropylmalate/(R)-2-methylmalate dehydratase large subunit: AMBLS11_04235; 3-isopropylmalate/(R)-2-methylmalate dehydratase small subunit: leuD.
Step 4: D-erythro-3-Methylmalate <=> 2-Oxobutanoate. 2-Oxobutanoate + CO2 + NADH + H+ <=> D-erythro-3-Methylmalate + NAD+ (R00994, EC 1.1.1.85). Catalysed by 3-isopropylmalate dehydrogenase: AMBLS11_04240.

[Further reactions]
Pyruvate => Parapyruvate. Parapyruvate <=> 2 Pyruvate (R00008, EC 4.1.3.17). Catalysed by 4-hydroxy-4-methyl-2-oxoglutarate aldolase: AMBLS11_17070.
Pyruvate => (S)-2-Acetolactate. (S)-2-Acetolactate + CO2 <=> 2 Pyruvate (R00226, EC 2.2.1.6). Catalysed by acetolactate synthase I/II/III large subunit: AMBLS11_02260, AMBLS11_17250; acetolactate synthase I/III small subunit: AMBLS11_02265.
Itaconate <=> Itaconyl-CoA. ATP + Itaconate + CoA <=> ADP + Orthophosphate + Itaconyl-CoA (R02404, EC 6.2.1.5). Catalysed by succinyl-CoA synthetase alpha subunit: AMBLS11_08925; succinyl-CoA synthetase beta subunit: AMBLS11_08920.

The pathway described above: C5-Branched dibasic acid metabolism - Alteromonas macleodii Black Sea 11
KEGG pathway amk00660
Class: Metabolism > Carbohydrate metabolism
